One subsystem of SRR9205841.asm1 (Gibbons-Lab/2021_microbiome_course_data), a genome-scale metabolic model of an organism or community that the file does not name: 220 reactions and 408 genes (part 1 of 2).
The model file names no subsystems; reactions are grouped by the subsystem or pathway that their identifiers have in BiGG, VMH, KEGG or MetaCyc, so a group may be only a fragment of its pathway.

1. S-Propane-1,2-diol facilitated transport
   (S)-Propane-1,2-diol [extracellular space] <-> (S)-Propane-1,2-diol [cytosol]
   Genes: k141_453_90
   MetaNetX MNXR94684

2. Lacaldehyde reductase (S-propane-1,2-diol forming), EC 1.1.1.77
   H+ + L-Lactaldehyde + NADH <-> (S)-Propane-1,2-diol + NAD+  (cytosol)
   Genes: k141_194_13 or k141_202_3 or k141_35_86 or k141_492_92 or k141_512_19 or k141_91_207
   Rhea 15933, 15934; KEGG R02258; MetaNetX MNXR95714

3. Propanediol dehydratase, EC 4.2.1.28
   (S)-Propane-1,2-diol -> H2O + Propanal  (cytosol)
   Genes: (k141_453_85 and k141_453_86 and k141_453_87) or (k141_453_83 and k141_453_84 and k141_453_85 and k141_453_86 and k141_453_87)
   MetaNetX MNXR103104

4. Aldehyde dehydrogenase (propanal, NADP)
   H2O + NADP+ + Propanal -> 2 H+ + NADPH + Propionate (n-C3:0)  (cytosol)
   Genes: k141_140_29 or k141_189_18 or k141_31_6 or k141_333_18
   MetaNetX MNXR95754

5. Acetate-CoA ligase (ADP-forming), EC 6.2.1.13
   ATP + CoA + Propionate (n-C3:0) -> ADP + Phosphate + Propanoyl-CoA  (cytosol)
   Genes: k141_400_30 or k141_532_139
   MetaNetX MNXR95221

6. 2-methylcitrate synthase, EC 2.3.3.5
   H2O + Oxaloacetate + Propanoyl-CoA -> 2-Methylcitrate + CoA + H+  (cytosol)
   Genes: k141_532_137
   Rhea 23780, 23781; KEGG R00931; MetaNetX MNXR101417

7. 2-methylcitrate dehydratase, EC 4.2.1.79
   2-Methylcitrate -> Cis-2-Methylaconitate + H2O  (cytosol)
   Genes: k141_532_138
   Rhea 17725, 17726; KEGG R04424; MetaNetX MNXR101413

8. 2-methylisocitrate dehydratase, EC 4.2.1.99
   Cis-2-Methylaconitate + H2O <-> Methylisocitrate  (cytosol)
   Genes: k141_120_81 or k141_245_6 or k141_35_186 or k141_504_133 or k141_51_92
   Rhea 17941, 17942; KEGG R04425; MetaNetX MNXR101580

9. Methylisocitrate lyase, EC 4.1.3.30
   Methylisocitrate <-> Pyruvate + Succinate  (cytosol)
   Genes: k141_229_3 or k141_532_136
   Rhea 16809, 16810; KEGG R00409; MetaNetX MNXR101415

10. 2-dehydro-3-deoxy-D-arabinonate Aldolase
   2-dehydro-3-deoxy-D-arabinonate <-> Glycolaldehyde + Pyruvate  (cytosol)
   Genes: k141_281_91

11. 2-dehydro-3-deoxy-6-phosphogalactonate aldolase, EC 4.1.2.21, 4.1.2.55
   2-Dehydro-3-deoxy-D-galactonate 6-phosphate <-> Glyceraldehyde 3-phosphate + Pyruvate  (cytosol)
   Genes: k141_202_7
   Rhea 24464, 24465; KEGG R01064; MetaNetX MNXR97220

12. Glyceraldehyde-3-phosphate phosphatase
   Glyceraldehyde 3-phosphate + H2O -> D-Glyceraldehyde + Phosphate  (cytosol)
   Genes: k141_361_53

13. Alcohol dehydrogenase (glycerol), EC 1.1.1.21, 1.1.1.72
   D-Glyceraldehyde + H+ + NADH <-> Glycerol + NAD+  (cytosol)
   Genes: k141_31_5 or k141_31_6 or k141_35_221 or k141_35_86 or k141_443_238 or k141_448_22 or k141_480_40 or k141_492_92 or k141_51_43 or (k141_333_18 and k141_437_29)
   Rhea 30027, 30028; KEGG R01036; MetaNetX MNXR95709

14. Glycerol dehydrogenase, EC 1.1.1.6
   Glycerol + NAD+ -> Dihydroxyacetone + H+ + NADH  (cytosol)
   Genes: k141_194_17 or k141_214_15 or k141_532_400 or k141_541_16
   Rhea 13769, 13770; KEGG R01034; MetaNetX MNXR100326

15. Dihydroxyacetone phosphotransferase, EC 2.7.1.121
   Dihydroxyacetone + Phosphoenolpyruvate -> Dihydroxyacetone phosphate + Pyruvate  (cytosol)
   Genes: (k141_453_446 and k141_453_447) or (k141_326_36 and k141_453_446 and k141_453_447) or (k141_222_33 and k141_222_34 and k141_453_445 and k141_453_446 and k141_453_447) or (k141_222_34 and k141_326_36 and k141_453_445 and k141_453_446 and k141_453_447)
   Rhea 18381, 18382; KEGG R01012; MetaNetX MNXR97364

16. Alkaline phosphatase, EC 3.1.3.1, 3.1.3.2
   Dihydroxyacetone phosphate + H2O -> Dihydroxyacetone + Phosphate  (cytosol)
   Genes: k141_259_41 or k141_443_350 or k141_532_186 or k141_91_330
   Rhea 51728, 51729; KEGG R01010; MetaNetX MNXR95764

17. L-fuculose 1-phosphate aldolase, EC 4.1.2.17
   L-Fuculose 1-phosphate <-> Dihydroxyacetone phosphate + L-Lactaldehyde  (cytosol)
   Genes: k141_189_111 or k141_278_16 or k141_91_206
   Rhea 12933, 12934; KEGG R02262; MetaNetX MNXR99470

18. Glycerol-3-phosphate dehydrogenase (NADP), EC 1.1.1.94
   Glycerol 3-phosphate + NADP+ <-> Dihydroxyacetone phosphate + H+ + NADPH  (cytosol)
   Genes: k141_145_17 or k141_54_29
   Rhea 11096, 11097; KEGG R00844; MetaNetX MNXR99877

19. Rhamnulose-1-phosphate aldolase, EC 4.1.2.19
   L-Rhamnulose 1-phosphate <-> Dihydroxyacetone phosphate + L-Lactaldehyde  (cytosol)
   Genes: k141_12_54 or k141_541_103 or k141_541_105
   Rhea 19689, 19690; KEGG R02263; MetaNetX MNXR104043

20. Tagatose-bisphosphate aldolase, EC 4.1.2.40
   D-Tagatose 1,6-biphosphate <-> Dihydroxyacetone phosphate + Glyceraldehyde 3-phosphate  (cytosol)
   Genes: k141_194_84 or k141_222_98 or (k141_194_77 and k141_213_41) or (k141_194_84 and k141_222_103) or (k141_213_41 and k141_222_103)
   Rhea 22948, 22949; KEGG R01069; MetaNetX MNXR104798

21. Lactaldehyde dehydrogenase, EC 1.2.1.22
   H2O + L-Lactaldehyde + NAD+ -> 2 H+ + L-Lactate + NADH  (cytosol)
   Genes: k141_279_41 or k141_31_6 or k141_326_9 or k141_35_98 or k141_362_23 or k141_532_110 or k141_554_148
   Rhea 14277, 14278; KEGG R01446; MetaNetX MNXR101018

22. Lacaldehyde reductase (S-propane-1,2-diol forming)
   H+ + L-Lactaldehyde + NADPH -> (S)-Propane-1,2-diol + NADP+  (cytosol)
   Genes: k141_35_131

23. Glycerol kinase, EC 2.7.1.30
   ATP + Glycerol -> ADP + Glycerol 3-phosphate + H+  (cytosol)
   Genes: k141_214_32 or k141_450_20 or k141_541_39 or k141_91_199
   Rhea 21644, 21645; KEGG R00847; MetaNetX MNXR100348

24. Glycerol-3-phosphatase, EC 3.1.3.2, 3.1.3.21
   Glycerol 3-phosphate + H2O -> Glycerol + Phosphate  (cytosol)
   Genes: k141_467_78 or k141_483_46 or k141_529_133 or k141_532_461
   KEGG R00841; MetaNetX MNXR99894

25. 3-oxoacid CoA-transferase (Succinyl-CoA: 3-methylbutanoate)
   3-Methylbutanoic acid + Succinyl-CoA <-> Isovaleryl-CoA + Succinate  (cytosol)
   Genes: k141_372_91
   MetaNetX MNXR102149

26. 3-Methylbutanoyl-CoA:(acceptor) 2,3-oxidoreductase, EC 1.3.8.4, 1.3.8.7, 1.3.99.10
   FAD + Isovaleryl-CoA <-> 3-Methylbut-2-enoyl-CoA + FADH2  (cytosol)
   Genes: k141_84_14
   Rhea 12276, 12277; KEGG R04095; MetaNetX MNXR95318

27. Propanoyl-CoA: succinate CoA-transferase, EC 2.8.3.1
   Propanoyl-CoA + Succinate -> Propionate (n-C3:0) + Succinyl-CoA  (cytosol)
   Genes: k141_372_91 or k141_91_106
   MetaNetX MNXR103103

28. Propionate kinase, EC 2.7.2.15
   ADP + Propanoyl phosphate <-> ATP + Propionate (n-C3:0)  (cytosol)
   Genes: k141_194_60 or k141_443_314 or k141_453_185 or k141_453_70 or k141_529_136
   MetaNetX MNXR95897

29. Methylmalonyl-CoA mutase
   Succinyl-CoA -> (S)-Methylmalonyl-CoA  (cytosol)
   Genes: k141_91_109
   MetaNetX MNXR101660

30. Methylmalonyl-CoA decarboxylase, EC 4.1.1.41, 4.1.1.9
   H+ + (S)-Methylmalonyl-CoA -> CO2 + Propanoyl-CoA  (cytosol)
   Genes: k141_549_45 or k141_91_107
   Rhea 21396, 21397; KEGG R00923; MetaNetX MNXR101656

31. Propanoyl-CoA:NADP+ 2-oxidoreductase, EC 1.3.1.-, 1.3.1.84
   NADP+ + Propanoyl-CoA <-> H+ + NADPH + Propenoyl-CoA  (cytosol)
   Genes: k141_448_22
   Rhea 26454, 26455; KEGG R00919; MetaNetX MNXR102415

32. Phosphate acetyltransferase, EC 2.3.1.222, 2.3.1.8
   Phosphate + Propanoyl-CoA -> CoA + Propanoyl phosphate  (cytosol)
   Genes: k141_167_207 or k141_200_90 or k141_443_313 or k141_453_80 or k141_529_137
   Rhea 28046, 28047; KEGG R00921; MetaNetX MNXR102416

33. Methylmalonyl-CoA epimerase, EC 5.1.99.1
   (R)-Methylmalonyl-CoA <-> (S)-Methylmalonyl-CoA  (cytosol)
   Genes: k141_549_46
   Rhea 20553, 20554; KEGG R02765; MetaNetX MNXR101657

34. Methylmalonyl-CoA mutase, EC 5.4.99.2
   Succinyl-CoA -> (R)-Methylmalonyl-CoA  (cytosol)
   Genes: k141_91_109 or (k141_504_162 and k141_504_163)
   Rhea 22888, 22889; KEGG R00833; MetaNetX MNXR101661

35. 1,3-propanediol dehydrogenase
   3-Hydroxypropanal + H+ + NADPH <-> 1,3-Propanediol + NADP+  (cytosol)
   Genes: k141_333_18

36. 2-dehydro-D-gluconate reductase (NADH)
   2-Dehydro-D-gluconate + H+ + NADH -> D-Gluconate + NAD+  (cytosol)
   Genes: k141_31_40
   Rhea 27910, 27911; MetaNetX MNXR94783

37. 5-keto-D-gluconate 5-reductase
   D-Gluconate + NAD+ <-> 5-Dehydro-D-gluconate + H+ + NADH  (cytosol)
   Genes: k141_84_50 or k141_91_161

38. 5-dehydro-D-gluconate reductase, EC 1.1.1.69
   5-Dehydro-D-gluconate + H+ + NADPH -> D-Gluconate + NADP+  (cytosol)
   Genes: k141_554_107 or k141_84_50
   Rhea 23936, 23937; KEGG R01740; MetaNetX MNXR95065

39. Gluconokinase, EC 2.7.1.12
   ATP + D-Gluconate -> 6-Phospho-D-gluconate + ADP + H+  (cytosol)
   Genes: k141_140_42 or k141_218_9 or k141_31_139 or k141_45_64
   Rhea 19433, 19434; KEGG R01737; MetaNetX MNXR100390

40. Phosphogluconate phosphatase
   6-Phospho-D-gluconate + H2O -> D-Gluconate + Phosphate  (cytosol)
   Genes: k141_179_9 or k141_91_330

41. L-idonate 5-dehydrogenase, EC 1.1.1.264, 1.1.1.366
   5-Dehydro-D-gluconate + H+ + NADH <-> L-Idonate + NAD+  (cytosol)
   Rhea 21172, 21173; KEGG R05683; MetaNetX MNXR100801

42. 2-dehydro-D-gluconate reductase (NADPH), EC 1.1.1.215
   2-Dehydro-D-gluconate + H+ + NADPH -> D-Gluconate + NADP+  (cytosol)
   Genes: k141_31_40
   Rhea 16653, 16654; KEGG R01739; MetaNetX MNXR94784

43. 2hh24dd hydratase
   2-Hydroxyhepta-2-4-dienedioate + H2O -> 2,4-Dihydroxyhept-2-enedioate  (cytosol)
   Genes: k141_281_24
   MetaNetX MNXR137939

44. 2,4-dihydroxyhept-2-ene-1,7-dioic acid aldolase, EC 4.1.2.52
   2,4-Dihydroxyhept-2-enedioate -> Pyruvate + Succinic semialdehyde  (cytosol)
   Genes: k141_281_25
   KEGG R01647; MetaNetX MNXR138233

45. 2-Inosose dehydratase, EC 4.2.1.44
   2-Inosose -> D-2,3-Diketo 4-deoxy-epi-inositol + H2O  (cytosol)
   Genes: k141_91_415
   Rhea 14065, 14066; KEGG R02782, R05659; MetaNetX MNXR137940

46. 3-hydroxycinnamate hydroxylase, EC 1.14.13.127
   3-hydroxycinnamic acid + H+ + NADH + O2 -> 2,3-dihydroxicinnamic acid + H2O + NAD+  (cytosol)
   Genes: k141_532_153
   Rhea 27846, 27847; KEGG R06787; MetaNetX MNXR94893

47. 2,3-dihydroxycinnamate 1,2-dioxygenase, EC 1.13.11.16
   2,3-dihydroxicinnamic acid + O2 -> H+ + 2-hydroxy-6-ketononatrienedioate  (cytosol)
   Genes: k141_532_154
   KEGG R06788; MetaNetX MNXR97379

48. 2-hydroxy-6-ketononotrienedioate hydrolase, EC 3.7.1.14
   H2O + 2-hydroxy-6-ketononatrienedioate -> Fumarate + H+ + 2-Oxopent-4-enoate  (cytosol)
   Genes: k141_532_155
   MetaNetX MNXR138519

49. 2-oxopent-4-enoate hydratase, EC 4.2.1.80
   H2O + 2-Oxopent-4-enoate -> 4-Hydroxy-2-oxopentanoate  (cytosol)
   Genes: k141_281_24 or k141_532_156
   Rhea 22580, 22581; MetaNetX MNXR126136

50. 4-hydroxy-2-oxopentanoate aldolase, EC 4.1.2.n4, 4.1.3.39
   4-Hydroxy-2-oxopentanoate -> Acetaldehyde + Pyruvate  (cytosol)
   Genes: k141_532_158
   KEGG R00750; MetaNetX MNXR100679

51. Aldehyde dehydrogenase (acetaldehyde, NAD), EC 1.2.1.3, 1.2.1.5
   Acetaldehyde + H2O + NAD+ -> Acetate + 2 H+ + NADH  (cytosol)
   Genes: k141_140_29 or k141_279_41 or k141_281_37 or k141_31_6 or k141_326_9 or k141_354_30 or k141_361_34 or k141_362_23 or k141_532_110 or k141_554_148 or k141_91_361
   Rhea 25294, 25295; KEGG R00710; MetaNetX MNXR95749

52. Aldehyde dehydrogenase (acetaldehyde, NADP), EC 1.2.1.-, 1.2.1.4, 1.2.1.5
   Acetaldehyde + H2O + NADP+ -> Acetate + 2 H+ + NADPH  (cytosol)
   Genes: k141_140_29 or k141_189_18 or k141_281_37 or k141_31_6 or k141_326_9 or k141_333_18 or k141_354_30 or k141_453_260 or k141_532_315 or k141_554_148
   Rhea 25298, 25299; KEGG R00711; MetaNetX MNXR95750

53. 3-(3-hydroxy-phenyl)propionate hydroxylase, EC 1.14.13.127
   3-(3-hydroxy-phenyl)propionate + H+ + NADH + O2 -> 3-(2,3-Dihydroxyphenyl)propanoate + H2O + NAD+  (cytosol)
   Genes: k141_532_153
   Rhea 24785, 24786; KEGG R06786; MetaNetX MNXR94903

54. 2,3-dihydroxypheylpropionate 1,2-dioxygenase, EC 1.13.11.16
   3-(2,3-Dihydroxyphenyl)propanoate + O2 -> H+ + 2-Hydroxy-6-oxonona-2,4-diene-1,9-dioate  (cytosol)
   Genes: k141_532_154
   Rhea 23840, 23841; KEGG R04376; MetaNetX MNXR100695

55. 2-hydroxy-6-ketonona-2,4-dienedioic acid hydrolase, EC 3.7.1.14
   H2O + 2-Hydroxy-6-oxonona-2,4-diene-1,9-dioate -> H+ + 2-Oxopent-4-enoate + Succinate  (cytosol)
   Genes: k141_532_155
   MetaNetX MNXR138518

56. Alpha-amylase
   1,4-alpha-D-glucan -> Maltohexaose  (cytosol)
   Genes: k141_453_148 or k141_478_95
   MetaNetX MNXR95153

57. Amylomaltase (maltohexaose), EC 2.4.1.25
   Maltose + Maltohexaose -> D-Glucose + Maltoheptaose  (cytosol)
   Genes: k141_31_160
   MetaNetX MNXR95803

58. Xylose isomerase, EC 5.3.1.5
   D-Glucose <-> D-Fructose  (cytosol)
   Genes: k141_140_41 or k141_31_28 or k141_424_143
   Rhea 28546, 28547; KEGG R00307; MetaNetX MNXR105254

59. Hexokinase (D-fructose:ATP), EC 2.7.1.1, 2.7.1.4
   ATP + D-Fructose -> ADP + D-Fructose 6-phosphate + H+  (cytosol)
   Genes: k141_103_40 or k141_154_76 or k141_243_28 or k141_31_66 or k141_375_8 or k141_389_115 or k141_397_298 or k141_480_19 or k141_499_8
   KEGG R00867; MetaNetX MNXR100614

60. D-fructose 6-phosphate phosphatase
   D-Fructose 6-phosphate + H2O -> D-Fructose + Phosphate  (cytosol)
   Genes: k141_202_4 or k141_375_27 or k141_467_78 or k141_483_46 or k141_529_133 or k141_91_330
   MetaNetX MNXR99077

61. Mannitol-1-phosphate 5-dehydrogenase, EC 1.1.1.17
   D-Mannitol 1-phosphate + NAD+ <-> D-Fructose 6-phosphate + H+ + NADH  (cytosol)
   Genes: k141_140_23 or k141_145_7
   Rhea 19661, 19662; KEGG R02703; MetaNetX MNXR101311

62. Mannose-6-phosphate isomerase, EC 5.3.1.8
   D-Mannose 6-phosphate <-> D-Fructose 6-phosphate  (cytosol)
   Genes: k141_128_26 or k141_153_4 or k141_168_73 or k141_278_26 or k141_434_50 or k141_549_97
   KEGG R01819; MetaNetX MNXR101382

63. Sorbitol-6-phosphate dehydrogenase, EC 1.1.1.140
   NAD+ + D-Sorbitol 6-phosphate <-> D-Fructose 6-phosphate + H+ + NADH  (cytosol)
   Genes: k141_486_59 or k141_91_320
   Rhea 19837, 19838; KEGG R05607; MetaNetX MNXR104285

64. Maltodextrin glucosidase (maltoheptaose), EC 3.2.1.20
   H2O + Maltoheptaose -> D-Glucose + Maltohexaose  (cytosol)
   Genes: k141_189_46 or k141_483_42 or k141_532_204
   MetaNetX MNXR101623

65. Maltodextrin glucosidase (maltohexaose), EC 3.2.1.20
   H2O + Maltohexaose -> D-Glucose + Maltopentaose  (cytosol)
   Genes: k141_189_46 or k141_483_42 or k141_532_204
   MetaNetX MNXR101622

66. Amylomaltase (maltopentaose), EC 2.4.1.25
   Maltose + Maltopentaose -> D-Glucose + Maltohexaose  (cytosol)
   Genes: k141_31_160
   MetaNetX MNXR95802

67. Maltodextrin phosphorylase (maltohexaose), EC 2.4.1.1
   Maltohexaose + Phosphate <-> D-Glucose 1-phosphate + Maltopentaose  (cytosol)
   Genes: k141_31_159
   Rhea 29683, 29684; MetaNetX MNXR101633

68. Maltodextrin phosphorylase (maltopentaose), EC 2.4.1.1
   Maltopentaose + Phosphate <-> D-Glucose 1-phosphate + Maltotetraose  (cytosol)
   Genes: k141_31_159
   Rhea 29647, 29648; MetaNetX MNXR101632

69. Maltodextrin phosphorylase (maltoheptaose), EC 2.4.1.1
   Maltoheptaose + Phosphate <-> D-Glucose 1-phosphate + Maltohexaose  (cytosol)
   Genes: k141_31_159
   MetaNetX MNXR101634

70. Phosphoglucomutase, EC 5.4.2.2, 5.4.2.5, 5.4.2.8
   D-Glucose 1-phosphate <-> D-Glucose 6-phosphate  (cytosol)
   Genes: k141_128_27 or k141_145_21 or k141_212_2 or k141_213_73 or k141_225_141 or k141_292_26 or k141_35_150 or k141_397_282 or k141_51_127 or k141_532_478 or k141_91_330
   KEGG R08639; MetaNetX MNXR102548

71. Alpha,alpha-trehalose-phosphate synthase (UDP-forming), EC 2.4.1.15
   D-Glucose 6-phosphate + UDPglucose -> H+ + Alpha,alpha'-Trehalose 6-phosphate + UDP  (cytosol)
   Genes: k141_113_7 or k141_273_17 or k141_453_186 or (k141_113_7 and k141_273_17)
   Rhea 18889, 18890; KEGG R00836, R06043; MetaNetX MNXR143415

72. Trehalose-6-phosphate hydrolase, EC 3.2.1.122, 3.2.1.93
   H2O + Alpha,alpha'-Trehalose 6-phosphate -> D-Glucose 6-phosphate + D-Glucose  (cytosol)
   Genes: k141_189_46 or k141_281_109
   Rhea 23008, 23009; KEGG R00837, R06113; MetaNetX MNXR104925

73. Trehalose-phosphatase, EC 3.1.3.12
   H2O + Alpha,alpha'-Trehalose 6-phosphate -> Phosphate + Trehalose  (cytosol)
   Genes: k141_194_60 or k141_453_185 or k141_51_126 or (k141_113_7 and k141_273_17)
   Rhea 23420, 23421; KEGG R02778, R06228; MetaNetX MNXR104926

74. Maltose trehalose isomerase, EC 5.4.99.16
   Trehalose <-> Maltose  (cytosol)
   Genes: k141_486_202
   Rhea 15145, 15146; KEGG R01557, R06218; MetaNetX MNXR101757

75. Amylomaltase (maltotriose), EC 2.4.1.25
   Maltose + Maltotriose -> D-Glucose + Maltotetraose  (cytosol)
   Genes: k141_31_160 or k141_45_79
   MetaNetX MNXR95800

76. Amylomaltase (maltotetraose), EC 2.4.1.25
   Maltose + Maltotetraose -> D-Glucose + Maltopentaose  (cytosol)
   Genes: k141_31_160
   MetaNetX MNXR95801

77. Maltodextrin glucosidase (maltopentaose), EC 3.2.1.20, 3.2.1.74
   H2O + Maltopentaose -> D-Glucose + Maltotetraose  (cytosol)
   Genes: k141_189_46 or k141_483_42 or k141_532_204
   MetaNetX MNXR101621

78. Maltodextrin glucosidase (maltotetraose)
   H2O + Maltotetraose -> D-Glucose + Maltotriose  (cytosol)
   Genes: k141_189_46 or k141_25_1 or k141_483_42 or k141_532_204
   MetaNetX MNXR101620

79. Maltodextrin glucosidase (maltotriose), EC 3.2.1.20
   H2O + Maltotriose -> D-Glucose + Maltose  (cytosol)
   Genes: k141_189_46 or k141_225_237 or k141_25_1 or k141_483_42 or k141_532_204
   MetaNetX MNXR101619

80. Maltooligosyltrehalose synthase (maltotetraose)
   Maltotetraose -> Maltosyltrehalose  (cytosol)
   Genes: k141_480_1
   MetaNetX MNXR101711

81. Maltooligosyltrehalose trehalohydrolase (maltosyltrehalose)
   H2O + Maltosyltrehalose -> Maltose + Trehalose  (cytosol)
   Genes: k141_480_2
   MetaNetX MNXR101706

82. Alpha,alpha-trehalase, EC 3.2.1.28
   H2O + Trehalose -> 2 D-Glucose  (cytosol)
   Genes: k141_31_79 or k141_453_444
   Rhea 20868, 20869; KEGG R00010, R06103; MetaNetX MNXR95163

83. TREP
   Phosphate + Trehalose -> D-Glucose 1-phosphate + D-Glucose  (cytosol)
   Genes: k141_35_151

84. UDPglucose--hexose-1-phosphate uridylyltransferase, EC 2.7.7.12
   Alpha-D-Galactose 1-phosphate + UDPglucose <-> D-Glucose 1-phosphate + UDPgalactose  (cytosol)
   Genes: k141_467_9 or k141_6_24
   Rhea 13989, 13990; KEGG R00955; MetaNetX MNXR143436

85. UDPglucose 4-epimerase, EC 5.1.3.2
   UDPglucose <-> UDPgalactose  (cytosol)
   Genes: k141_450_129 or k141_450_184 or k141_450_209 or k141_467_10 or k141_478_17 or k141_525_126 or k141_6_23 or k141_91_389
   Rhea 22168, 22169; KEGG R00291; MetaNetX MNXR143428

86. Maltooligosyltrehalose synthase (maltopentaose)
   Maltopentaose -> Maltotriosyltrehalose  (cytosol)
   Genes: k141_480_1
   MetaNetX MNXR101712

87. Maltooligosyltrehalose trehalohydrolase (maltotriosyltrehalose)
   H2O + Maltotriosyltrehalose -> Maltotriose + Trehalose  (cytosol)
   Genes: k141_480_2
   MetaNetX MNXR101707

88. Maltooligosyltrehalose synthase (maltohexaose)
   Maltohexaose -> Maltotetraosyltrehalose  (cytosol)
   Genes: k141_480_1
   MetaNetX MNXR101713

89. Maltooligosyltrehalose trehalohydrolase (maltotetraosyltrehalose)
   H2O + Maltotetraosyltrehalose -> Maltotetraose + Trehalose  (cytosol)
   Genes: k141_480_2
   MetaNetX MNXR101708

90. Maltooligosyltrehalose synthase (maltoheptaose)
   Maltoheptaose -> Maltopentaosyltrehalose  (cytosol)
   Genes: k141_480_1
   MetaNetX MNXR101714

91. Maltooligosyltrehalose trehalohydrolase (maltopentaosyltrehalose)
   H2O + Maltopentaosyltrehalose -> Maltopentaose + Trehalose  (cytosol)
   Genes: k141_480_2
   MetaNetX MNXR101709

92. Alpha-amylase (periplasm)
   1,4-alpha-D-glucan -> Maltohexaose  (periplasm)
   Genes: k141_140_35 or k141_31_25
   MetaNetX MNXR95153

93. Arbutin 6-phosphate glucohydrolase, EC 3.2.1.86
   Arbutin 6-phosphate + H2O -> D-Glucose 6-phosphate + Hydroquinone  (cytosol)
   Genes: k141_209_11 or k141_354_3 or k141_362_35 or k141_91_124 or k141_91_309 or (k141_209_11 and k141_362_35)
   MetaNetX MNXR95165

94. N-acetylmuramate 6-phosphate hydrolase, EC 4.2.1.126
   N-acetylmuramate 6-phosphate + H2O -> N-Acetyl-D-glucosamine 6-phosphate + D-Lactate  (cytosol)
   Genes: k141_404_13
   Rhea 26410, 26411; KEGG R08555; MetaNetX MNXR95273

95. N-acetylglucosamine-6-phosphate deacetylase, EC 3.5.1.25
   N-Acetyl-D-glucosamine 6-phosphate + H2O -> Acetate + D-Glucosamine 6-phosphate  (cytosol)
   Genes: k141_194_82 or k141_212_13 or k141_443_221 or k141_450_268 or k141_532_463
   Rhea 22936, 22937; KEGG R02059; MetaNetX MNXR95528

96. Glucosamine-6-phosphate deaminase, EC 3.5.99.6
   D-Glucosamine 6-phosphate + H2O -> D-Fructose 6-phosphate + Ammonium  (cytosol)
   Genes: k141_225_294 or k141_532_464
   KEGG R00765; MetaNetX MNXR99905

97. N-acetylmannosamine 6-phosphate epimerase, EC 5.1.3.9
   N-Acetyl-D-mannosamine 6-phosphate <-> N-Acetyl-D-glucosamine 6-phosphate  (cytosol)
   Genes: k141_486_119 or k141_91_232
   Rhea 25257, 25258; KEGG R02087; MetaNetX MNXR95804

98. N-Acetylneuraminate lyase, EC 4.1.3.3
   N-Acetylneuraminate -> N-Acetyl-D-mannosamine + Pyruvate  (cytosol)
   Genes: k141_194_157 or k141_226_141
   Rhea 23296, 23297; KEGG R01811; MetaNetX MNXR95296

99. N-acetyl-D-mannosamine kinase, EC 2.7.1.60
   N-Acetyl-D-mannosamine + ATP -> N-Acetyl-D-mannosamine 6-phosphate + ADP + H+  (cytosol)
   Genes: k141_194_155
   Rhea 25253, 25254; KEGG R02705; MetaNetX MNXR95805

100. Adenosine hydrolase, EC 3.2.2.1, 3.2.2.7, 3.2.2.8
   Adenosine + H2O -> Adenine + D-Ribose  (cytosol)
   Genes: k141_279_164 or k141_532_448 or k141_84_5
   Rhea 18669, 18670; KEGG R01245; MetaNetX MNXR95459

101. Ribokinase, EC 2.7.1.15
   ATP + D-Ribose -> ADP + H+ + Alpha-D-Ribose 5-phosphate  (cytosol)
   Genes: k141_12_24 or k141_13_380 or k141_260_22 or k141_263_4 or k141_480_19 or k141_95_28
   MetaNetX MNXR103431

102. Phosphopentomutase, EC 5.4.2.2, 5.4.2.7
   Alpha-D-Ribose 1-phosphate <-> Alpha-D-Ribose 5-phosphate  (cytosol)
   Genes: k141_128_27 or k141_213_73 or k141_225_141 or k141_292_26 or k141_31_195 or k141_477_27 or k141_551_14
   MetaNetX MNXR103115

103. Ribose 5-phosphate phosphatase
   H2O + Alpha-D-Ribose 5-phosphate -> Phosphate + D-Ribose  (cytosol)
   Genes: k141_202_4 or k141_467_78 or k141_483_46 or k141_529_133 or k141_532_461 or k141_91_330
   MetaNetX MNXR103410

104. Alcohol dehydrogenase (butanol), EC 1.1.1.-
   Butanol + NAD+ <-> Butanal + H+ + NADH  (cytosol)
   Genes: k141_194_13 or k141_31_5 or k141_35_221
   Rhea 33199, 33200; KEGG R03544; MetaNetX MNXR95728

105. Aldehyde dehydrogenase (butanal, NAD)
   Butanal + H2O + NAD+ -> Butyrate (n-C4:0) + 2 H+ + NADH  (cytosol)
   Genes: k141_279_41 or k141_362_23
   MetaNetX MNXR95755

106. Acetyl-CoA:butyrate-CoA transferase, EC 2.8.3.8
   Acetyl-CoA + Butyrate (n-C4:0) -> Acetate + Butanoyl-CoA  (cytosol)
   Genes: k141_378_1 and k141_470_36
   MetaNetX MNXR96217

107. Aldehyde dehydrogenase (phenylacetaldehyde, NAD), EC 1.2.1.39, 1.2.1.5
   H2O + NAD+ + Phenylacetaldehyde <-> 2 H+ + NADH + Phenylacetic acid  (cytosol)
   Genes: k141_140_29 or k141_279_41 or k141_281_21 or k141_326_9 or k141_433_8 or k141_532_110 or k141_554_148
   Rhea 21392, 21393; KEGG R02536; MetaNetX MNXR95743

108. Phenylacetate-CoA ligase, EC 6.2.1.30
   ATP + CoA + Phenylacetic acid -> AMP + Phenylacetyl-CoA + Diphosphate  (cytosol)
   Genes: k141_279_59 or k141_450_163 or k141_49_36
   Rhea 20956, 20957; KEGG R02539; MetaNetX MNXR102315

109. Ring 1,2-phenylacetyl-CoA epoxidase (NADPH)
   H+ + NADPH + O2 + Phenylacetyl-CoA -> H2O + NADP+ + Ring 1,2-epoxyphenylacetyl-CoA  (cytosol)
   Genes: (k141_279_49 and k141_279_50 and k141_279_51 and k141_279_52 and k141_279_53) or (k141_279_49 and k141_279_50 and k141_279_51 and k141_279_53 and k141_49_29)
   MetaNetX MNXR102314

110. Ring 1,2-epoxyphenylacetyl-CoA isomerase (oxepin-CoA forming)
   Ring 1,2-epoxyphenylacetyl-CoA <-> 2-oxepin-2(3H)-ylideneacetyl-CoA  (cytosol)
   Genes: k141_279_55
   MetaNetX MNXR103993

Subsystem: Alternate Carbon Metabolism